Exchange and demand reactions in Chlamydia pneumoniae TW-183
Subsystem of 182082.4 (emmamglass/Bacterial_Pathogens_GENRE_Database), a genome-scale metabolic model of Chlamydia pneumoniae TW-183. It holds 46 reactions.

Boundary reactions, extracellular, both ways: Sulfite; L-Histidine; Squalene 2,3-oxide; FADH2; LL-2,6-Diaminopimelate; Mn2+; CoproporphyrinogenIII; L-met-L-ala; Dethiobiotin; TPP; Na+; K+; 3-Methyl-2-oxobutanoate; Glycerophosphoglycerol; Mg; 3MOP; Ca2+; Co3+; methymenaquinol 7; Phosphate; H+; L-Alanine; L-Arginine; L-Asparagine; L-Aspartate; L-Cysteine; L-Glutamine; L-Glutamate; Glycine; L-Isoleucine; L-Leucine; L-Lysine; L-Methionine; L-Phenylalanine; L-Proline; L-Serine; L-Threonine; L-Tryptophan; L-Tyrosine; L-Valine; D-Glucose; Co2+; Fe2+; Cl-; Histidine.

Boundary reactions, cytosol, leaves the system: Biomass.